De Novo Triacylglycerol Biosynthesis TG(15:0/22:0/14:1(9Z)) (SMP0132296)

Organism: Mus musculus
Category: Metabolite Pathway / Metabolic

Summary
A triglyceride (TG, triacylglycerol, TAG, or triacylglyceride) is an ester derived from glycerol and three fatty acids. Triglycerides are the main constituents of body fat in humans and other animals, as well as vegetable fat. They are also present in the blood to enable the bidirectional transference of adipose fat and blood glucose from the liver, and are a major component of human skin oils. (Wikipedia) De novo biosynthesis of triglycerides is also known as the phosphatidic acid pathway, and it is mainly associated with the liver and adipose tissue. All membrane-localized enzymes are coloured dark green in the image. First, dihydroxyacetone phosphate (or glycerone phosphate) from glycolysis is used by the cytosolic enzyme glycerol-3-phosphate dehydrogenase [NAD(+)] to synthesize sn-glycerol 3-phosphate. Second, the mitochondrial outer membrane enzyme glycerol-3-phosphate acyltransferase esterifies an acyl-group to the sn-1 position of sn-glycerol 3-phosphate to form 1-acyl-sn-glycerol 3-phosphate (lysophosphatidic acid or LPA). The next three steps are localized to the endoplasmic reticulum membrane. The enzyme 1-acyl-sn-glycerol-3-phosphate acyltransferase converts LPA into phosphatidic acid (1,2-diacyl-sn-glycerol 3-phosphate) by esterifying an acyl-group to the sn-2 position of the glycerol backbone. Next, magnesium-dependent phosphatidate phosphatase catalyzes the conversion of phosphatidic acid into diacylglycerol. Last, the enzyme diacylglycerol O-acyltransferase synthesizes triacylglycerol from diacylglycerol and a fatty acyl-CoA.

Proteins
Glycerol-3-phosphate dehydrogenase [NAD(+)], cytoplasmic (Gpd1, P13707)

Metabolites
Coenzyme A; DG(15:0/22:0/0:0); Dihydroxyacetone phosphate; Docosanoyl-CoA; Glycerol 3-phosphate; Hydrogen Ion; LysoPA(15:0/0:0); Myristoleoyl-CoA; NAD; NADH; PA(15:0/22:0); Pentadecanoyl-CoA; Phosphate; TG(15:0/22:0/14:1(9Z)); Water

Reactions among these elements
1. Dihydroxyacetone phosphate + NADH => Glycerol 3-phosphate + NAD; catalysed by Glycerol-3-phosphate dehydrogenase [NAD(+)], cytoplasmic (Gpd1)
2. Pentadecanoyl-CoA + Glycerol 3-phosphate => Coenzyme A + LysoPA(15:0/0:0); catalysed by Glycerol-3-phosphate acyltransferase (Gpam), glycerol-3-phosphate acyltransferase
3. LysoPA(15:0/0:0) + Docosanoyl-CoA => Coenzyme A + PA(15:0/22:0); catalysed by 1-Acyl-sn-glycerol-3-phosphate acyltransferase (Agpat2)
4. PA(15:0/22:0) + Water => DG(15:0/22:0/0:0) + Phosphate; catalysed by Phosphatidate phosphatase (Lpin1)
5. DG(15:0/22:0/0:0) + Myristoleoyl-CoA => TG(15:0/22:0/14:1(9Z)) + Coenzyme A; catalysed by Diacylglycerol O-acyltransferase

References
PMID 3027100, PMID 3755721, PMID 3015943, PMID 1721057, PMID 16682971, PMID 16141072, PMID 9299423, PMID 14656967, PMID 15367102, PMID 11792863, PMID 11138012, PMID 9789033